Pyrimidine metabolism in Brevundimonas vesicularis
Subsystem of 41276.4 (emmamglass/ProbioticsAndWomensHealth), a genome-scale metabolic model of Brevundimonas vesicularis. It holds 57 reactions and 46 genes.
The model file names no subsystems; reactions are grouped by the subsystem or pathway that their identifiers have in BiGG, VMH, KEGG or MetaCyc, so a group may be only a fragment of its pathway.
Identifiers like llp:GH975_09305 are KEGG genes, often of other species, which seem to stand in for this genome's matching genes.

1. 5'-Nucleotidase (Dcmp), EC 3.1.3.-, 3.1.3.5
   dCMP + H2O → Deoxycytidine + Phosphate  (cytosol)
   Genes: llp:GH975_09305 or bvc:CEP68_15895 or bvc:CEP68_12770

2. Deoxycytidine aminohydrolase, EC 3.5.4.14, 3.5.4.5
   H2O + H+ + Deoxycytidine ⇌ NH3 + Deoxyuridine  (cytosol)
   Genes: dau:Daud_2046

3. Udpglucose Pyrophosphohydrolase, EC 3.6.1.45, 3.6.1.8, 3.6.1.9
   H2O + UDP-glucose → 2 H+ + Glucose-1-phosphate + UMP  (cytosol)
   Genes: bvc:CEP68_16135

4. Ump Kinase, EC 2.7.4.14, 2.7.4.22, 2.7.4.4
   ATP + H+ + UMP ⇌ ADP + UDP  (cytosol)
   Genes: bvc:CEP68_04915 or brg:A4249_06270 or porl:BG023_112183

5. Rxnqt-4150, EC 3.1.3.5
   H2O + UMP → Uridine + Phosphate  (cytosol)
   Genes: bvc:CEP68_15895 or bvc:CEP68_12770

6. ITP:uridine 5'-phosphotransferase, EC 2.7.1.48
   ITP + Uridine ⇌ H+ + IDP + UMP  (cytosol)
   Genes: bvc:CEP68_15120

7. ITP:cytidine 5'-phosphotransferase, EC 2.7.1.48
   ITP + Cytidine ⇌ CMP + H+ + IDP  (cytosol)
   Genes: bvc:CEP68_15120

8. dUTP:uridine 5'-phosphotransferase, EC 2.7.1.48
   Uridine + dUTP ⇌ H+ + UMP + dUDP  (cytosol)
   Genes: bvc:CEP68_15120

9. dGTP:uridine 5'-phosphotransferase, EC 2.7.1.48
   dGTP + Uridine ⇌ H+ + UMP + dGDP  (cytosol)
   Genes: bvc:CEP68_15120

10. GTP:uridine 5'-phosphotransferase, EC 2.7.1.48
   GTP + Uridine ⇌ GDP + H+ + UMP  (cytosol)
   Genes: bvc:CEP68_15120

11. UTP:uridine 5'-phosphotransferase, EC 2.7.1.48
   UTP + Uridine ⇌ UDP + H+ + UMP  (cytosol)
   Genes: bvc:CEP68_15120

12. dCTP:uridine 5'-phosphotransferase, EC 2.7.1.48
   Uridine + dCTP ⇌ H+ + UMP + dCDP  (cytosol)
   Genes: bvc:CEP68_15120

13. dTTP:uridine 5'-phosphotransferase, EC 2.7.1.48
   Uridine + TTP ⇌ H+ + UMP + dTDP  (cytosol)
   Genes: bvc:CEP68_15120

14. ATP:uridine 5'-phosphotransferase, EC 2.7.1.48
   ATP + Uridine ⇌ ADP + H+ + UMP  (cytosol)
   Genes: bvc:CEP68_15120

15. dATP:uridine 5'-phosphotransferase, EC 2.7.1.48
   dATP + Uridine ⇌ H+ + UMP + dADP  (cytosol)
   Genes: bvc:CEP68_15120

16. dATP:cytidine 5'-phosphotransferase, EC 2.7.1.48
   dATP + Cytidine ⇌ CMP + H+ + dADP  (cytosol)
   Genes: bvc:CEP68_15120

17. Dtdp Phosphotransferase, EC 2.7.4.6
   dTDP + ATP ⇌ TTP + ADP  (cytosol)
   Genes: brg:A4249_08240

18. dTTP:cytidine 5'-phosphotransferase, EC 2.7.1.48
   TTP + Cytidine ⇌ CMP + H+ + dTDP  (cytosol)
   Genes: bvc:CEP68_15120

19. Thymidylate Kinase, EC 2.7.4.12, 2.7.4.13, 2.7.4.9
   ATP + H+ + dTMP ⇌ ADP + dTDP  (cytosol)
   Genes: ahm:TL08_01515 or bvc:CEP68_16030

20. 2'-Deoxycytidine diphosphate:oxidized-thioredoxin 2'-oxidoreductase, EC 1.17.4.1
   CDP + trdrd ⇌ dCDP + H2O + trdox  (cytosol)
   Genes: bvc:CEP68_09575 or bvc:CEP68_09495 or bvc:CEP68_15055

21. Cytidylate Kinase, EC 2.7.4.14, 2.7.4.25
   ATP + H+ + dCMP ⇌ ADP + dCDP  (cytosol)
   Genes: bvc:CEP68_04915 or porl:BG023_112183

22. Dcdp Phosphotransferase, EC 2.7.4.6
   ATP + dCDP ⇌ dCTP + ADP  (cytosol)
   Genes: brg:A4249_08240

23. dCTP:cytidine 5'-phosphotransferase, EC 2.7.1.48
   dCTP + Cytidine ⇌ CMP + H+ + dCDP  (cytosol)
   Genes: bvc:CEP68_15120

24. Dctp Deaminase, EC 3.5.4.13
   H2O + H+ + dCTP ⇌ NH3 + dUTP  (cytosol)
   Genes: bvc:CEP68_05800

25. Dutp Pyrophosphatase, EC 3.6.1.19, 3.6.1.23
   dUTP + H2O → PPi + 2 H+ + dUMP  (cytosol)
   Genes: bvc:CEP68_08240 or gct:GC56T3_0826 or bvc:CEP68_06590

26. 5'-Nucleotidase (Dump), EC 3.1.3.5
   dUMP + H2O → Deoxyuridine + Phosphate  (cytosol)
   Genes: llp:GH975_09305 or bvc:CEP68_15895 or bvc:CEP68_12770

27. ATP:dUMP phosphotransferase, EC 2.7.4.4, 2.7.4.9
   ATP + H+ + dUMP ⇌ ADP + dUDP  (cytosol)
   Genes: ahm:TL08_01515 or bvc:CEP68_16030

28. 2'-Deoxyuridine 5'-diphosphate:oxidized-thioredoxin, EC 1.17.4.1
   UDP + trdrd ⇌ dUDP + trdox + H2O  (cytosol)
   Genes: bvc:CEP68_09575 or bvc:CEP68_09495 or bvc:CEP68_15055

29. Dudp Phosphotransferase, EC 2.7.4.6
   ATP + dUDP ⇌ ADP + dUTP  (cytosol)
   Genes: brg:A4249_08240

30. dUTP:cytidine 5'-phosphotransferase, EC 2.7.1.48
   dUTP + Cytidine ⇌ CMP + H+ + dUDP  (cytosol)
   Genes: bvc:CEP68_15120

31. Thioredoxin Reductase (Nadph), EC 1.6.4.5, 1.8.1.9
   NADPH + H+ + trdox ⇌ NADP + trdrd  (cytosol)
   Genes: bvc:CEP68_04060 or bvc:CEP68_08135 or mli:MULP_03331 or ipo:Ilyop_2474 or mab:MAB_2739c or gom:D7316_02706 or mche:BB28_13670 or bgw:VE98_C0001G0482 or elm:ELI_0642 or salr:FQU85_11905

32. 5,10-Methylenetetrahydrofolate:dUMP C-methyltransferase, EC 2.1.1.45
   5-10-Methylenetetrahydrofolate + dUMP → dTMP + Dihydrofolate  (cytosol)
   Genes: bvc:CEP68_16355

33. 5'-nucleotidase (dTMP), EC 3.1.3.35, 3.1.3.5
   dTMP + H2O → Thymidine + Phosphate  (cytosol)
   Genes: llp:GH975_09305 or bvc:CEP68_15895 or bvc:CEP68_12770

34. dGTP:cytidine 5'-phosphotransferase, EC 2.7.1.48
   dGTP + Cytidine ⇌ CMP + H+ + dGDP  (cytosol)
   Genes: bvc:CEP68_15120

35. Cytidine Deaminase, EC 3.5.4.5
   H2O + H+ + Cytidine ⇌ NH3 + Uridine  (cytosol)
   Genes: dau:Daud_2046

36. Cytidylate Kinase, EC 2.7.4.14, 2.7.4.25
   ATP + CMP + H+ ⇌ ADP + CDP  (cytosol)
   Genes: bvc:CEP68_04915 or porl:BG023_112183

37. ATP:CDP phosphotransferase, EC 2.7.4.6
   ATP + CDP ⇌ ADP + CTP  (cytosol)
   Genes: brg:A4249_08240

38. Ctp Diphosphohydrolase (Diphosphate-Forming), EC 3.6.1.-, 3.6.1.65, 3.6.1.8
   CTP + H2O → CMP + PPi + 2 H+  (cytosol)
   Genes: bvc:CEP68_16135

39. CTP aminohydrolase, EC 3.5.4.13
   H2O + CTP + H+ ⇌ NH3 + UTP  (cytosol)
   Genes: bvc:CEP68_05800

40. Uridine triphosphate pyrophosphohydrolase, EC 3.6.1.19, 3.6.1.8
   H2O + UTP → UMP + PPi + 2 H+  (cytosol)
   Genes: bvc:CEP68_16135

41. CTP synthase, EC 6.3.4.2
   H2O + ATP + L-Glutamine + UTP → ADP + Phosphate + L-Glutamate + CTP + 2 H+  (cytosol)
   Genes: brg:A4249_06140 or hhm:BN341_18130

42. Utp:Ammonia Ligase (Adp-Forming), EC 6.3.4.2
   ATP + NH3 + UTP → ADP + Phosphate + CTP + 2 H+  (cytosol)
   Genes: brg:A4249_06140 or hhm:BN341_18130

43. ATP:UDP phosphotransferase, EC 2.7.4.6
   ATP + UDP ⇌ ADP + UTP  (cytosol)
   Genes: brg:A4249_08240

44. UTP:cytidine 5'-phosphotransferase, EC 2.7.1.48
   UTP + Cytidine ⇌ UDP + CMP + H+  (cytosol)
   Genes: bvc:CEP68_15120

45. CARBPSYN-RXN, EC 6.3.5.5
   H2O + 2 ATP + L-Glutamine + H2CO3 → 2 ADP + Phosphate + L-Glutamate + 2 H+ + Carbamoylphosphate  (cytosol)
   Genes: haxi:HAALTHF_04080n or bvc:CEP68_04015 or bvc:CEP68_11395

46. ASPCARBTRANS-RXN, EC 2.1.3.2
   L-Aspartate + Carbamoylphosphate → Phosphate + H+ + N-Carbamoyl-L-aspartate  (cytosol)
   Genes: smag:AN936_04810 or bvc:CEP68_00955

47. Dihydroorotase, EC 3.5.2.3
   N-Carbamoyl-L-aspartate + H+ ⇌ S-Dihydroorotate + H2O  (cytosol)
   Genes: bvc:CEP68_00960 or bvc:CEP68_13155

48. (S)-dihydroorotate:quinone oxidoreductase, EC 1.3.5.2
   Chinone + S-Dihydroorotate ⇌ Orotate + Quinol  (cytosol)
   Genes: bvc:CEP68_11680

49. OPRT, EC 2.4.2.10
   Orotidylic acid + PPi + H+ ⇌ PRPP + Orotate  (cytosol)
   Genes: bvc:CEP68_16590

50. (S)-Dihydroorotate:Nad+ Oxidoreductase, EC 1.3.1.14, 1.3.3.2
   NAD + S-Dihydroorotate ⇌ NADH + H+ + Orotate  (cytosol)
   Genes: llc:LACR_1469

51. Cytidine-5'-Monophosphate Phosphohydrolase, EC 3.1.3.5, 3.1.3.91
   H2O + CMP → Cytidine + Phosphate  (cytosol)
   Genes: bvc:CEP68_15895 or bvc:CEP68_12770

52. ATP:cytidine 5'-phosphotransferase, EC 2.7.1.-, 2.7.1.213, 2.7.1.48
   ATP + Cytidine ⇌ ADP + CMP + H+  (cytosol)
   Genes: bvc:CEP68_15120

53. GTP:cytidine 5'-phosphotransferase, EC 2.7.1.-, 2.7.1.48
   GTP + Cytidine ⇌ GDP + CMP + H+  (cytosol)
   Genes: bvc:CEP68_15120

54. Atp:2'-Deoxy-5-Hydroxymethylcytidine-5'-Diphosphate Phosphotransferase, EC 2.7.4.6
   2'-Deoxy-5-hydroxymethylcytidine-5'-diphosphate + ATP ⇌ 2'-Deoxy-5-hydroxymethylcytidine-5'-triphosphate + ADP  (cytosol)
   Genes: brg:A4249_08240

55. 3-Hydroxypropionate:Nadp+ Oxidoreductase, EC 1.1.1.-, 1.1.1.298
   Hydracrylic acid + NADP ⇌ NADPH + H+ + 3-Oxopropanoate  (cytosol)
   Genes: bvc:CEP68_10380

56. P1,P4-Bis(5'-Uridyl)-Tetraphosphate Uridylohydrolase, EC 3.6.1.17
   UppppU + H2O → UTP + H+ + UMP  (cytosol)
   Genes: nir:NSED_07780 or bme:BMEI0941

57. ODCase, EC 4.1.1.23
   H+ + Orotidylic acid → CO2 + UMP  (cytosol)
   Genes: bvc:CEP68_09940